One subsystem of AGORA2 Escherichia coli KTE3, a genome-scale metabolic model of Escherichia coli KTE3, version 2.01: 19 reactions and 25 genes.

- D-Erythrose 4-phosphate + H2O + Phosphoenolpyruvate → 2-Dehydro-3-deoxy-D-arabino-heptonate 7-phosphate + phosphate in the cytosol. 3-deoxy-D-arabino-heptulosonate 7-phosphate synthetase (EC 4.1.2.15), encoded by unknown gene and (WAU_RS17255 or WAU_RS12460 or WAU_RS08065) and unknown gene.
- 2-Dehydro-3-deoxy-D-arabino-heptonate 7-phosphate → 3-Dehydroquinate + phosphate in the cytosol. 3-dehydroquinate synthase (EC 4.2.3.4), encoded by WAU_RS03690 or WP_000439850.1.
- 3-Dehydroquinate → 3-Dehydroshikimate + H2O in the cytosol. 3-dehydroquinate dehydratase, irreversible (EC 4.2.1.10), encoded by WAU_RS12515.
- 3-Dehydroshikimate + H+ + NADPH ⇌ NADP+ + Shikimate in the cytosol. shikimate dehydrogenase (EC 1.1.1.25), encoded by WAU_RS04205 or WAU_RS12520 or WP_000038461.1 or WP_000451230.1 or WP_000383457.1.
- NAD+ + Shikimate ⇌ 3-Dehydroshikimate + H+ + NADH in the cytosol. shikimate:NAD+ 3-oxidoreductase, encoded by WP_000383457.1.
- ATP + Shikimate → ADP + H+ + Shikimate 5-phosphate in the cytosol. shikimate kinase (EC 2.7.1.71), encoded by 1169316.3.1111_3.peg or 1169316.3.4322_1.peg.
- Phosphoenolpyruvate + Shikimate 5-phosphate ⇌ 5-O-(1-Carboxyvinyl)-3-phosphoshikimate + phosphate in the cytosol. 3-phosphoshikimate 1-carboxyvinyltransferase (EC 2.5.1.19), encoded by 1169316.3.1652_6.peg.
- 5-O-(1-Carboxyvinyl)-3-phosphoshikimate → chorismate + phosphate in the cytosol. chorismate synthase (EC 4.2.3.5), encoded by 1169316.3.3136_9.peg.
- chorismate → Prephenate in the cytosol. chorismate mutase (EC 5.4.99.5), encoded by 1169316.3.1187_10.peg or 1169316.3.3397_10_13.peg or 1169316.3.3398_10_23.peg.
- L-Arogenate + 2-Oxoglutarate ⇌ L-glutamate + Prephenate in the cytosol. L-arogenate aminotransferase, encoded by WAU_RS05130 or WP_001297164.1.
- 2-Oxoglutarate + L-phenylalanine ⇌ L-glutamate + keto-phenylpyruvate in the cytosol. Phenylalanine Transaminase (EC 2.6.1.1, 2.6.1.42, 2.6.1.5, 2.6.1.57, 2.6.1.58, 2.6.1.9), encoded by 1169316.3.1672_21.peg or 1169316.3.177_16.peg or 1169316.3.2814_20.peg.
- L-Arogenate + Oxaloacetate ⇌ L-aspartate + Prephenate in the cytosol. L-arogenate:2-oxoglutarate aminotransferase (EC 2.6.1.57), encoded by 1169316.3.1672_21.peg or 1169316.3.177_16.peg or 1169316.3.2814_20.peg.
- H+ + Prephenate → CO2 + H2O + keto-phenylpyruvate in the cytosol. prephenate dehydratase (EC 4.2.1.51), encoded by 1169316.3.3397_10_13.peg.
- NADP+ + Quinate ⇌ 3-Dehydroquinate + H+ + NADPH in the cytosol. L-quinate:NADP+ 3-oxidoreductase, encoded by WP_000383457.1.
- NAD+ + Quinate ⇌ 3-Dehydroquinate + H+ + NADH in the cytosol. Quinate:NAD+ 5-oxidoreductase, encoded by WP_000383457.1.
- ATP + CoA + phenylacetate → AMP + phenylacetyl-CoA(4-) + Diphosphate in the cytosol. Phenylacetate Coenzyme A Ligase (EC 6.2.1.30), no gene assigned.
- H2O + O2 + phenylacetyl-CoA(4-) → cis-dihydrodiol derivative of phenylacetyl-CoA in the cytosol. predicted multicomponent oxygenase/reductase subunit for phenylacetic acid degradation (EC 1.14.13.149), no gene assigned.
- CoA + cis-dihydrodiol derivative of phenylacetyl-CoA + H2O → Acetyl-CoA + 3-hydroxyadipyl-CoA in the cytosol. Beta-ketoadipyl-CoA thiolase (EC 2.3.1.16), no gene assigned.
- H+ + L-phenylalanine → CO2 + 2-phenylethanamine in the cytosol. L-Phenylalanine Carboxy-Lyase (EC 4.1.1.28, 4.1.1.53), encoded by WAU_RS00750 or WP_001005584.1.

Subsystem: Phenylalanine metabolism